Path2Models BMID000000141400: Ascorbate and aldarate metabolism
Organism: Lawsonia intracellularis (strain PHE/MN1-00)
1 reaction and 3 genes.
The model assigns no subsystems; reactions are grouped by the KEGG pathway of their KEGG reaction, so a group may be only a fragment of its pathway. Arrows are two-way because the pipeline did not curate directions.

reaction | equation | compartment | EC | gene rule | PMID
MNXR24865_i: UDP-glucose:NAD+ 6-oxidoreductase | H2O + UDP-D-glucose(2-) + 2 NAD(+) <-> 3 H(+) + 2 NADH(2-) + UDP-alpha-D-glucuronate(3-) | intracellular | 1.1.1.22 | LI0730 or MetaCyc_GH6E_1248_MONOMER or MetaCyc_GH6E_756_MONOMER | -

Genes: LI0730, MetaCyc_GH6E_1248_MONOMER, MetaCyc_GH6E_756_MONOMER